1496.16373.PATRIC.KEGGprot.bhi (csbl/cdifficile_diet_interactions): Butanoate metabolism
Organism: an organism or community that the file does not name
7 reactions and 16 genes.
The model file names no subsystems; reactions are grouped by the subsystem or pathway that their identifiers have in BiGG, VMH, KEGG or MetaCyc, so a group may be only a fragment of its pathway.
The model names genes by KEGG entries, such as ddf:DEFDS_1240. These are probably homologs, not this organism's own genes.

- Butyryl-CoA + Phosphate <-> Butanoylphosphate + CoA in the cytosol. Butanoyl-Coa:Phosphate Butanoyltransferase (EC 2.3.1.19), encoded by ddf:DEFDS_1240 or cdf:CD630_24250 or cdf:CD630_01120 or cni:Calni_0776 or cdf:CD630_07150.
- Butyrate + ATP <-> ADP + Butanoylphosphate in the cytosol. Atp:Butanoate 1-Phosphotransferase (EC 2.7.2.7), encoded by cdf:CD630_23790 or cdf:CD630_01130 or cdf:CD630_24260.
- NADPH + H+ + Succinyl-CoA <-> NADP + CoA + 4-Oxobutanoate in the cytosol. Succinate-Semialdehyde:Nadp+ Oxidoreductase (Coa-Acylating) (EC 1.2.1.76), encoded by cdf:CD630_23420.
- 4-Oxobutanoate + NADH + H+ <-> NAD + 4-Hydroxybutanoate in the cytosol. 4-Hydroxybutanoate:NAD+ oxidoreductase (EC 1.1.1.61, 1.2.1.16), encoded by cdf:CD630_23380.
- 4-Hydroxybutanoate + Acetyl-CoA <-> 4-Hydroxybutyryl-CoA + Acetate in the cytosol. RXN-8889 (EC 2.8.3.-), encoded by ctyk:CTK_C07660 or cdf:CD630_23390 or med:MELS_0437.
- Acetate + Butyryl-CoA <-> Acetyl-CoA + Butyrate in the cytosol. Butanoyl-CoA:acetate CoA-transferase (EC 2.8.3.8), encoded by cdc:CD196_2518 or cdf:CD630_26780.
- 3-Butenoyl-CoA <-> Crotonyl-CoA in the cytosol. Vinylacetyl-CoA delta3-delta2-isomerase (EC 5.3.3.3), encoded by cdf:CD630_23410.